EMBL GEMs Nigerium massiliense SIT5: Methylglyoxal Metabolism
Organism: Nigerium massiliense SIT5
5 reactions and 8 genes.
The model file names no subsystems; reactions are grouped by the subsystem or pathway that their identifiers have in BiGG, VMH, KEGG or MetaCyc, so a group may be only a fragment of its pathway.

- H2O + (R)-S-Lactoylglutathione => Reduced glutathione + H+ + D-Lactate in the cytosol. Hydroxyacylglutathione hydrolase (EC 3.1.2.6), encoded by WP_040160347.1.
- Dihydroxyacetone phosphate => Methylglyoxal + Phosphate in the cytosol. Methylglyoxal synthase (EC 4.2.3.3), encoded by WP_040162788.1 (can also be spontaneous).
- H+ + Methylglyoxal + NADPH => Acetol + NADP+ in the cytosol. Aldose reductase (methylglyoxal) (EC 1.1.1.-), encoded by WP_040158552.1 or WP_040159078.1 or WP_040159464.1 or WP_040162059.1 or WP_040162223.1.
- H+ + Methylglyoxal + NADH => D-Lactaldehyde + NAD+ in the cytosol. D-Lactaldehyde:NAD+ 1-oxidoreductase (EC 1.1.1.79), encoded by WP_040158387.1.
- H+ + Methylglyoxal + NADPH => L-Lactaldehyde + NADP+ in the cytosol. L-Lactaldehyde:NADP+ 1-oxidoreductase (EC 1.2.1.49), no gene assigned.

Genes: WP_040158552.1, WP_040159078.1, WP_040159464.1, WP_040162059.1, WP_040162223.1, WP_040160347.1, WP_040158387.1, WP_040162788.1